One subsystem of AGORA2 Helicobacter pylori GAM264Ai, a genome-scale metabolic model of Helicobacter pylori GAM264Ai, version 2.01: 4 reactions and 1 gene.
Reactions are grouped by the subsystem they have in other AGORA2 strains.

1. GD1b synthase
   CMP-N-acetyl-beta-neuraminate(2-) + ganglioside GM1 <=> CMP + GD1b + H+  (cytoplasm)
   Genes: HMPREF1420_RS04930

2. GD2 synthase
   N-Acetyl-D-galactosaminyl-1,4-beta-N-acetylneuraminyl-2,3-alpha-D- galactosyl-1,4-beta-D-glucosylceramide + CMP-N-acetyl-beta-neuraminate(2-) <=> CMP + GD2 + H+  (cytoplasm)
   Genes: HMPREF1420_RS04930

3. GQ1 synthase
   CMP-N-acetyl-beta-neuraminate(2-) + GT1a <=> CMP + GQ1 + H+  (cytoplasm)
   Genes: HMPREF1420_RS04930

4. GT1b synthase
   CMP-N-acetyl-beta-neuraminate(2-) + N-acetylneuraminosyl-D-galactosyl-N-acetyl-D-galactosaminyl-(N-acetylneuraminosyl)-D-galactosyl-D-glucosylceramide dianion <=> CMP + GT1b + H+  (cytoplasm)
   Genes: HMPREF1420_RS04930

Subsystem: O-glycan degradation